Transport in Haemophilus influenzae PittEE
Subsystem of 374930.9 (emmamglass/PATHGENN), a genome-scale metabolic model of Haemophilus influenzae PittEE. It holds 36 reactions.
The model file names no subsystems; reactions are grouped by the subsystem or pathway that their identifiers have in BiGG, VMH, KEGG or MetaCyc, so a group may be only a fragment of its pathway.

- Riboflavin [extracellular] -> Riboflavin [cytosol]. Riboflavin reversible mitochondrial transport, no gene assigned.
- L-Tyrosine [extracellular] -> L-Tyrosine [cytosol]. L-tyrosine transport via diffusion (extracellular to periplasm), no gene assigned.
- Pyridoxol [extracellular] -> Pyridoxol [cytosol]. Vitamin B6 Transport (Plasma Membrane), no gene assigned.
- L-Leucine [extracellular] -> L-Leucine [cytosol]. L-leucine transport via diffusion (extracellular to periplasm), no gene assigned.
- Phosphate [extracellular] -> Phosphate [cytosol]. phosphate transport via diffusion (extracellular to periplasm), no gene assigned.
- L-Threonine [extracellular] -> L-Threonine [cytosol]. L-threonine transport via diffusion (extracellular to periplasm), no gene assigned.
- K+ [extracellular] -> K+ [cytosol]. Potassium uptake (EC 1.A.1.-.-), no gene assigned.
- L-Lysine [extracellular] -> L-Lysine [cytosol]. L-lysine transport via diffusion (extracellular to periplasm), no gene assigned.
- L-Tryptophan [extracellular] -> L-Tryptophan [cytosol]. tryptophan uptake, no gene assigned.
- L-Methionine [extracellular] -> L-Methionine [cytosol]. L-methionine transport via diffusion (extracellular to periplasm), no gene assigned.
- Thyminose [extracellular] -> Thyminose [cytosol]. Trans-Rxnavi-26433.Ce.Brachyexp.2-Deoxyribose_2-Deoxyribose, no gene assigned.
- BIOT [extracellular] -> BIOT [cytosol]. TRANS-RXN0-240.cp, no gene assigned.
- Folate [extracellular] -> Folate [cytosol]. Folate Transport (Plasma Membrane), no gene assigned.
- Cytosine [extracellular] -> Cytosine [cytosol]. cytosine transport via diffusion (extracellular to periplasm), no gene assigned.
- Mn2+ [extracellular] -> Mn2+ [cytosol]. manganese transport in via permease (no H+), no gene assigned.
- L-Isoleucine [extracellular] -> L-Isoleucine [cytosol]. L-isoleucine transport via diffusion (extracellular to periplasm), no gene assigned.
- Co2+ [extracellular] -> Co2+ [cytosol]. cobalt (Co+2) transport via diffusion (extracellular to periplasm), no gene assigned.
- L-Glutamate [extracellular] + L-Proline [extracellular] -> L-Glutamate [cytosol] + L-Proline [cytosol]. -, no gene assigned.
- L-Cysteine [extracellular] -> L-Cysteine [cytosol]. L-cysteine transport via diffusion (extracellular to periplasm), no gene assigned.
- Nicotinamide [extracellular] -> Nicotinamide [cytosol]. Nicotinamide Transport, no gene assigned.
- Ca2+ [extracellular] -> Ca2+ [cytosol]. calcium (Ca+2) transport via diffusion (extracellular to periplasm), no gene assigned.
- L-Valine [extracellular] -> L-Valine [cytosol]. Trans-Rxnbwi-115362.Ce.Maizeexp.Val_Val, no gene assigned.
- L-Arginine [extracellular] -> L-Arginine [cytosol]. L-arginine transport via diffusion (extracellular to periplasm), no gene assigned.
- Cl- [extracellular] -> Cl- [cytosol]. chloride (Cl-1) transport via diffusion (extracellular to periplasm), no gene assigned.
- Mg [extracellular] -> Mg [cytosol]. magnesium transport in/out via permease (no H+) (EC 1.A.35.-.-), no gene assigned.
- L-Glutamine [extracellular] + Na+ [extracellular] -> L-Glutamine [cytosol] + Na+ [cytosol]. Na+ Glutamine symporter, no gene assigned.
- Glycine [extracellular] + Na+ [extracellular] -> Glycine [cytosol] + Na+ [cytosol]. glycine transport in via sodium symport (periplasm), no gene assigned.
- L-Asparagine [extracellular] + Na+ [extracellular] -> L-Asparagine [cytosol] + Na+ [cytosol]. Asparagine/Na+ symporter, no gene assigned.
- L-Phenylalanine [extracellular] -> L-Phenylalanine [cytosol]. L-phenylalanine transport via diffusion (extracellular to periplasm), no gene assigned.
- HYXN [extracellular] -> HYXN [cytosol]. Hypoxanthine transport (periplasm), no gene assigned.
- L-Histidine [extracellular] -> L-Histidine [cytosol]. L-histidine transport via diffusion (extracellular to periplasm), no gene assigned.
- D-Glucose [extracellular] -> D-Glucose [cytosol]. glucose transport via diffusion (extracellular to periplasm), no gene assigned.
- L-Aspartate [extracellular] + Na+ [extracellular] -> L-Aspartate [cytosol] + Na+ [cytosol]. Aspartate:Na+ symporter, no gene assigned.
- L-Alanine [extracellular] + Na+ [extracellular] -> L-Alanine [cytosol] + Na+ [cytosol]. Alanine-Sodium Symporter, no gene assigned.
- PAN [extracellular] + Na+ [extracellular] -> PAN [cytosol] + Na+ [cytosol]. Pantothenate sodium symporter (periplasm), no gene assigned.
- L-Serine [extracellular] + Na+ [extracellular] -> L-Serine [cytosol] + Na+ [cytosol]. L-serine via sodium symport (periplasm), no gene assigned.